Cardiolipin Biosynthesis CL(14:0/14:1(11Z)/20:0/24:0) (PW008445)

Organism: Saccharomyces cerevisiae S288C
Source: YMDB

Proteins:
Probable 1-acyl-sn-glycerol-3-phosphate acyltransferase (SLC1, YDL052C, P33333); Glycerol-3-phosphate O-acyltransferase 1 (GPT1, YBL011W, P32784); Glycerol-3-phosphate O-acyltransferase 2 (GPT2, YKR067W, P36148); Lysophospholipid acyltransferase (ALE1, YOR175C, Q08548); CDP-diacylglycerol--glycerol-3-phosphate 3-phosphatidyltransferase (PGS1, YCL004W, P25578); Phosphatidate cytidylyltransferase (CDS1, YBR029C, P38221); Cardiolipin synthase (CRD1, YDL142C, Q07560); Lipase 5 (TGL5, YOR081C, Q12043); Lipase 4 (TGL4, YKR089C, P36165); Phosphatidylglycerophosphatase GEP4, mitochondrial (GEP4, YHR100C, P38812); Taz1p (N1NWI7); Cld1p (N1P9W4); Mitochondrial distribution and morphology protein 35 (MDM35, YKL053C-A, O60200); Mitochondrial distribution and morphology protein 10 (MDM10, YAL010C, P18409); Maintenance of mitochondrial morphology protein 1 (MMM1, YLL006W, P41800); Mitochondrial distribution and morphology protein 34 (MDM34, YGL219C, P53083); Phosphatidate cytidylyltransferase, mitochondrial (TAM41, YGR046W, P53230); Protein UPS1, mitochondrial (UPS1, YLR193C, Q05776); Lysophosphatidic acid:oleoyl-CoA acyltransferase 1 (LOA1, YPR139C, Q06508); Mitochondrial distribution and morphology protein 12 (MDM12, YOL009C, Q92328)

Metabolites:
Coenzyme A; Glycerol 3-phosphate; Pyrophosphate; LPA(16:0/0:0); Cytidine triphosphate; Palmityl-CoA; Dihydroxyacetone phosphate; Cytidine monophosphate; NADPH; NADP; hexadec-2-enoyl-CoA; palmitoyl-CoA; hydron; water; phosphate; PA(16:0/16:1(9Z)); CL(14:0/14:1(11Z)/20:0/24:0); 1-MLCL(0:0/16:0/16:0/16:0); 2-MLCL(16:0/16:0/16:0/0:0); CDP-DG(14:0/14:1(11Z)); CDP-DG(20:0/24:0); PA(14:0/14:1(11Z)); PGP(16:0/16:0); PG(16:0/16:0); Glycerone phosphate

Reactions of these enzymes among the pathway's metabolites:
1. PA(14:0/14:1(11Z)) + Hydrogen Ion + Cytidine triphosphate => Pyrophosphate + CDP-DG(14:0/14:1(11Z)); enzyme: Phosphatidate cytidylyltransferase (CDS1), Phosphatidate cytidylyltransferase, mitochondrial (TAM41)
2. CDP-DG(14:0/14:1(11Z)) + Glycerol 3-phosphate => PGP(16:0/16:0) + Hydrogen Ion + Cytidine monophosphate; enzyme: CDP-diacylglycerol--glycerol-3-phosphate 3-phosphatidyltransferase (PGS1)
3. PGP(16:0/16:0) + water => phosphate + PG(16:0/16:0); enzyme: Phosphatidylglycerophosphatase GEP4, mitochondrial (GEP4)
4. PG(16:0/16:0) + CDP-DG(20:0/24:0) => Cytidine monophosphate + Hydrogen Ion + CL(14:0/14:1(11Z)/20:0/24:0); enzyme: Cardiolipin synthase (CRD1)
5. CL(14:0/14:1(11Z)/20:0/24:0) => 1-MLCL(0:0/16:0/16:0/16:0); enzyme: Cld1p (N1P9W4)
6. 2-MLCL(16:0/16:0/16:0/0:0) => CL(14:0/14:1(11Z)/20:0/24:0); enzyme: Taz1p (N1NWI7)